fatty acid synthesis in an organism or community that the file does not name
Subsystem of Model Exported from COBRA Toolbox (emilpaulitz/PCM), a genome-scale metabolic model of an organism or community that the file does not name. It holds 66 reactions and 22 genes.

1. A-CoA carboxylase (ACoAC_h_EXP_1), EC 6.4.1.2
   Adenosine 5-triphosphate + [FA0705] CoA 2:0 [Acetyl coenzyme A] + Bicarbonate + 0.661609 prot_G00463 + 0.449326 prot_G01461 + 0.225914 prot_G01479 + 0.513437 prot_P56765 => Adenosine 5-diphosphate + Orthophosphate + H+, proton + [FA0705] CoA 3:1;O2 [Malonyl-Coenzyme A]  (chloroplast)
   Genes: AtCg00500 and ATAre_2_2G36840 and ATAre_2_5G23170 and ATAre_2_5G35480

2. enoyl-(acyl carrier protein) reductase (ENR_NADH_h1), EC 1.3.1.9
   [FA0706] 4:1(2E)-acp [But-2-enoyl-(acyl-carrier-protein)] + NADH + H+, proton + 0.104061 prot_G00568 => [FA0706] 4:0-acp [Butyryl-(acyl-carrier-protein)] + NAD+  (chloroplast)
   Genes: ATAre_2_2G13810

3. ketoacyl-(ACP) synthase I (KASI_h1), EC 2.3.1.41
   [FA0706] 4:0-acp [Butyryl-(acyl-carrier-protein)] + H+, proton + Malonyl-acyl-carrier-protein + 0.021103 prot_G01376 => holo-[acyl-carrier-protein] + CO2, carbon dioxide + [FA0706] 6:1;O-acp [3-Oxohexanoyl-(acyl-carrier-protein)]  (chloroplast)
   Genes: ATAre_2_5G44930

4. malonyl-CoA:[acyl-carrier-protein] S-malonyltransferase (R01626), EC 2.3.1.39, 2.3.1.85, 2.3.1.86, 2.3.1.-
   [FA0705] CoA 3:1;O2 [Malonyl-Coenzyme A] + holo-[acyl-carrier-protein] + 0.00561551 prot_G00627 => Malonyl-acyl-carrier-protein + CoA  (chloroplast)
   Genes: ATAre_2_2G29150

5. ketoacyl-(ACP) synthase III (KASIII_h), EC 2.3.1.180
   [FA0705] CoA 2:0 [Acetyl coenzyme A] + H+, proton + Malonyl-acyl-carrier-protein + 0.352272 prot_G00236 => [FA0706] 4:0-acp [Acetoacetyl-(acyl-carrier-protein)] + CO2, carbon dioxide + CoA  (chloroplast)
   Genes: ATAre_2_1G55090

6. 3-oxoacyl-(acyl-carrier-protein) reductase (KAR_h1), EC 1.1.1.100
   [FA0706] 4:0-acp [Acetoacetyl-(acyl-carrier-protein)] + NADPH + H+, proton + 0.0223737 prot_G00311 => NADP+ + [FA0706] 4:0;3OH-acp [(3R)-3-Hydroxybutanoyl-(acyl-carrier-protein)]  (chloroplast)
   Genes: ATAre_2_1G32420

7. 3-hydroxyacyl-(acyl-carrier-protein) dehydratase (HAD_h1_EXP_1), EC 4.2.1.59
   [FA0706] 4:0;3OH-acp [(3R)-3-Hydroxybutanoyl-(acyl-carrier-protein)] + 0.921494 prot_G00405 => [FA0706] 4:1(2E)-acp [But-2-enoyl-(acyl-carrier-protein)] + H2O, water  (chloroplast)
   Genes: ATAre_2_2G21950

8. acyl-ACP Thioesterase (FAT_h1_EXP_1), EC 3.1.2.14
   H2O, water + [FA0706] 16:0-acp [Hexadecanoyl-[acyl-carrier-protein]] + 1.74689 prot_G00060 => H+, proton + holo-[acyl-carrier-protein] + [FA0101] FA 16:0  (chloroplast)
   Genes: ATAre_2_1G17300

9. enoyl-(acyl carrier protein) reductase (ENR_NADH_h2), EC 1.3.1.9
   NADH + H+, proton + [FA0706] 6:1(2E)-acp [trans-Hex-2-enoyl-(acyl-carrier-protein)] + 0.104061 prot_G00568 => [FA0706] 6:0-acp [Hexanoyl-(acyl-carrier-protein)] + NAD+  (chloroplast)
   Genes: ATAre_2_2G13810

10. ketoacyl-(ACP) synthase I (KASI_h2), EC 2.3.1.41
   H+, proton + Malonyl-acyl-carrier-protein + [FA0706] 6:0-acp [Hexanoyl-(acyl-carrier-protein)] + 0.021103 prot_G01376 => holo-[acyl-carrier-protein] + CO2, carbon dioxide + [FA0706] 8:1;O-acp [3-Oxooctanoyl-(acyl-carrier-protein)]  (chloroplast)
   Genes: ATAre_2_5G44930

11. dodecanoyl-[acyl-carrier-protein] hydrolase (reversible) (R04014_REV_EXP_1), EC 3.1.2.21
   H+, proton + holo-[acyl-carrier-protein] + Dodecanoic acid + 146.683 prot_Q42561 => H2O, water + [FA0706] 12:0-acp [Lauroyl-(acyl-carrier-protein)]  (chloroplast)
   Genes: At3g25110

12. acyl-ACP Thioesterase (FAT_h1_EXP_2), EC 3.1.2.14
   H2O, water + [FA0706] 16:0-acp [Hexadecanoyl-[acyl-carrier-protein]] + 1.56396 prot_G00811 => H+, proton + holo-[acyl-carrier-protein] + [FA0101] FA 16:0  (chloroplast)
   Genes: ATAre_2_3G34020

13. enoyl-(acyl carrier protein) reductase (ENR_NADH_h3), EC 1.3.1.9
   NADH + H+, proton + [FA0706] 8:1(2E)-acp [trans-Oct-2-enoyl-(acyl-carrier-protein)] + 0.104061 prot_G00568 => [FA0706] 8:0-acp [Octanoyl-(acyl-carrier-protein)] + NAD+  (chloroplast)
   Genes: ATAre_2_2G13810

14. ketoacyl-(ACP) synthase I (KASI_h3), EC 2.3.1.41
   H+, proton + Malonyl-acyl-carrier-protein + [FA0706] 8:0-acp [Octanoyl-(acyl-carrier-protein)] + 0.021103 prot_G01376 => holo-[acyl-carrier-protein] + CO2, carbon dioxide + [FA0706] 10:1;O-acp [3-Oxodecanoyl-(acyl-carrier-protein)]  (chloroplast)
   Genes: ATAre_2_5G44930

15. dodecanoyl-[acyl-carrier-protein] hydrolase (reversible) (R04014_REV_EXP_2), EC 3.1.2.21
   H+, proton + holo-[acyl-carrier-protein] + Dodecanoic acid + 3.57146 prot_Q9SV64 => H2O, water + [FA0706] 12:0-acp [Lauroyl-(acyl-carrier-protein)]  (chloroplast)
   Genes: At4g13050

16. acyl-ACP Thioesterase (FAT_h2_EXP_1), EC 3.1.2.14
   H2O, water + [FA0706] 18:0-acp [Stearoyl-(acyl-carrier-protein)] + 1.74689 prot_G00060 => H+, proton + holo-[acyl-carrier-protein] + [FA0101] FA 18:0  (chloroplast)
   Genes: ATAre_2_1G17300

17. enoyl-(acyl carrier protein) reductase (ENR_NADH_h4), EC 1.3.1.9
   NADH + H+, proton + [FA0706] 10:1(2E)-acp [10:1(2E)-acp [trans-Dec-2-enoyl-(acyl-carrier-protein)]] + 0.104061 prot_G00568 => [FA0706] 10:0-acp [Decanoyl-(acyl-carrier-protein)] + NAD+  (chloroplast)
   Genes: ATAre_2_2G13810

18. ketoacyl-(ACP) synthase I (KASI_h4), EC 2.3.1.41
   H+, proton + Malonyl-acyl-carrier-protein + [FA0706] 10:0-acp [Decanoyl-(acyl-carrier-protein)] + 0.021103 prot_G01376 => holo-[acyl-carrier-protein] + CO2, carbon dioxide + [FA0706] 12:1;O-acp [3-Oxododecanoyl-(acyl-carrier-protein)]  (chloroplast)
   Genes: ATAre_2_5G44930

19. octanoyl-[acyl-carrier protein] hydrolase (reversible) (R08157_REV), EC 3.1.2.21
   holo-[acyl-carrier-protein] + Octanoic acid + 0.448082 prot_standard => H2O, water + [FA0706] 8:0-acp [Octanoyl-(acyl-carrier-protein)]  (chloroplast)

20. acyl-ACP Thioesterase (FAT_h2_EXP_2), EC 3.1.2.14
   H2O, water + [FA0706] 18:0-acp [Stearoyl-(acyl-carrier-protein)] + 1.56396 prot_G00811 => H+, proton + holo-[acyl-carrier-protein] + [FA0101] FA 18:0  (chloroplast)
   Genes: ATAre_2_3G34020

21. enoyl-(acyl carrier protein) reductase (ENR_NADH_h5), EC 1.3.1.9
   NADH + H+, proton + [FA0706] 12:1(2E)-acp [trans-Dodec-2-enoyl-(acyl-carrier-protein)] + 0.104061 prot_G00568 => [FA0706] 12:0-acp [Lauroyl-(acyl-carrier-protein)] + NAD+  (chloroplast)
   Genes: ATAre_2_2G13810

22. ketoacyl-(ACP) synthase I (KASI_h5), EC 2.3.1.41
   H+, proton + Malonyl-acyl-carrier-protein + [FA0706] 12:0-acp [Lauroyl-(acyl-carrier-protein)] + 0.021103 prot_G01376 => holo-[acyl-carrier-protein] + CO2, carbon dioxide + [FA0706] 14:1;O-acp [3-Oxotetradecanoyl-(acyl-carrier-protein)]  (chloroplast)
   Genes: ATAre_2_5G44930

23. decanoyl-[acyl-carrier protein] hydrolase (reversible) (R08158_REV), EC 3.1.2.21
   H+, proton + holo-[acyl-carrier-protein] + Decanoic acid + 0.448082 prot_standard => H2O, water + [FA0706] 10:0-acp [Decanoyl-(acyl-carrier-protein)]  (chloroplast)

24. acyl-ACP Thioesterase (FAT_h3_EXP_1), EC 3.1.2.14
   H2O, water + [FA0706] 18:1(9Z)-acp [Oleoyl-(acyl-carrier-protein)] + 1.74689 prot_G00060 => H+, proton + holo-[acyl-carrier-protein] + [FA0101] FA 18:1(9Z)  (chloroplast)
   Genes: ATAre_2_1G17300

25. enoyl-(acyl carrier protein) reductase (ENR_NADH_h6), EC 1.3.1.9
   NADH + H+, proton + [FA0706] 14:1(2E)-acp [trans-Tetradec-2-enoyl-(acyl-carrier-protein)] + 0.104061 prot_G00568 => [FA0706] 14:0-acp [Tetradecanoyl-(acyl-carrier-protein)] + NAD+  (chloroplast)
   Genes: ATAre_2_2G13810

26. ketoacyl-(ACP) synthase I (KASI_h6), EC 2.3.1.41
   H+, proton + Malonyl-acyl-carrier-protein + [FA0706] 14:0-acp [Tetradecanoyl-(acyl-carrier-protein)] + 0.021103 prot_G01376 => holo-[acyl-carrier-protein] + CO2, carbon dioxide + [FA0706] 16:1;O-acp [3-Oxohexadecanoyl-(acyl-carrier-protein)]  (chloroplast)
   Genes: ATAre_2_5G44930

27. 3-oxoacyl-(acyl-carrier-protein) reductase (KAR_h7), EC 1.1.1.100
   NADPH + H+, proton + [FA0706] 16:1;O-acp [3-Oxohexadecanoyl-(acyl-carrier-protein)] + 0.0223737 prot_G00311 => NADP+ + [FA0706] 16:0;O-acp [(3R)-3-Hydroxypalmitoyl-(acyl-carrier-protein)]  (chloroplast)
   Genes: ATAre_2_1G32420

28. 3-hydroxyacyl-(acyl-carrier-protein) dehydratase (HAD_h7_EXP_1), EC 4.2.1.59
   [FA0706] 16:0;O-acp [(3R)-3-Hydroxypalmitoyl-(acyl-carrier-protein)] + 0.921494 prot_G00405 => H2O, water + [FA0706] 16:1(2E)-acp [trans-Hexadec-2-enoyl-(acyl-carrier-protein)]  (chloroplast)
   Genes: ATAre_2_2G21950

29. acyl-ACP Thioesterase (FAT_h3_EXP_2), EC 3.1.2.14
   H2O, water + [FA0706] 18:1(9Z)-acp [Oleoyl-(acyl-carrier-protein)] + 1.56396 prot_G00811 => H+, proton + holo-[acyl-carrier-protein] + [FA0101] FA 18:1(9Z)  (chloroplast)
   Genes: ATAre_2_3G34020

30. enoyl-(acyl carrier protein) reductase (ENR_NADH_h7), EC 1.3.1.9
   NADH + H+, proton + [FA0706] 16:1(2E)-acp [trans-Hexadec-2-enoyl-(acyl-carrier-protein)] + 0.104061 prot_G00568 => [FA0706] 16:0-acp [Hexadecanoyl-[acyl-carrier-protein]] + NAD+  (chloroplast)
   Genes: ATAre_2_2G13810

31. ketoacyl-(ACP) synthase II (KASII_h), EC 2.3.1.179
   H+, proton + Malonyl-acyl-carrier-protein + [FA0706] 16:0-acp [Hexadecanoyl-[acyl-carrier-protein]] + 0.448082 prot_standard => holo-[acyl-carrier-protein] + CO2, carbon dioxide + [FA0706] 18:1;O-acp [3-Oxostearoyl-(acyl-carrier-protein)]  (chloroplast)

32. 3-oxoacyl-(acyl-carrier-protein) reductase (KAR_h8), EC 1.1.1.100
   NADPH + H+, proton + [FA0706] 18:1;O-acp [3-Oxostearoyl-(acyl-carrier-protein)] + 0.0223737 prot_G00311 => NADP+ + [FA0706] 18:0;O-acp [(R)-3-Hydroxyoctadecanoyl-(acyl-carrier-protein)]  (chloroplast)
   Genes: ATAre_2_1G32420

33. 3-hydroxyacyl-(acyl-carrier-protein) dehydratase (HAD_h8_EXP_1), EC 4.2.1.59
   [FA0706] 18:0;O-acp [(R)-3-Hydroxyoctadecanoyl-(acyl-carrier-protein)] + 0.921494 prot_G00405 => H2O, water + [FA0706] 18:1(2E)-acp [trans-Octadec-2-enoyl-(acyl-carrier-protein)]  (chloroplast)
   Genes: ATAre_2_2G21950

34. dodecanoyl-[acyl-carrier-protein] hydrolase (R04014_EXP_1), EC 3.1.2.21
   H2O, water + [FA0706] 12:0-acp [Lauroyl-(acyl-carrier-protein)] + 0.00288514 prot_Q42561 => H+, proton + holo-[acyl-carrier-protein] + Dodecanoic acid  (chloroplast)
   Genes: At3g25110

35. enoyl-(acyl carrier protein) reductase (ENR_NADH_h8), EC 1.3.1.9
   NADH + H+, proton + [FA0706] 18:1(2E)-acp [trans-Octadec-2-enoyl-(acyl-carrier-protein)] + 0.104061 prot_G00568 => [FA0706] 18:0-acp [Stearoyl-(acyl-carrier-protein)] + NAD+  (chloroplast)
   Genes: ATAre_2_2G13810

36. stearoyl-(acyl-carrier-protein) 9-desaturase (SAD_h_EXP_1), EC 1.14.19.2
   O2, oxygen + 2 H+, proton + 2 Reduced ferredoxin + [FA0706] 18:0-acp [Stearoyl-(acyl-carrier-protein)] + 12.6023 prot_G00042 => 2 H2O, water + 2 Oxidized ferredoxin + [FA0706] 18:1(9Z)-acp [Oleoyl-(acyl-carrier-protein)]  (chloroplast)
   Genes: ATAre_2_1G42130

37. dodecanoyl-[acyl-carrier-protein] hydrolase (R04014_EXP_2), EC 3.1.2.21
   H2O, water + [FA0706] 12:0-acp [Lauroyl-(acyl-carrier-protein)] + 0.00298494 prot_Q9SV64 => H+, proton + holo-[acyl-carrier-protein] + Dodecanoic acid  (chloroplast)
   Genes: At4g13050

38. 3-oxoacyl-(acyl-carrier-protein) reductase (KAR_h2), EC 1.1.1.100
   NADPH + H+, proton + [FA0706] 6:1;O-acp [3-Oxohexanoyl-(acyl-carrier-protein)] + 0.0223737 prot_G00311 => NADP+ + [FA0706] 6:0;O-acp [(R)-3-Hydroxyhexanoyl-(acyl-carrier-protein)]  (chloroplast)
   Genes: ATAre_2_1G32420

39. 3-hydroxyacyl-(acyl-carrier-protein) dehydratase (HAD_h2_EXP_1), EC 4.2.1.59
   [FA0706] 6:0;O-acp [(R)-3-Hydroxyhexanoyl-(acyl-carrier-protein)] + 0.921494 prot_G00405 => H2O, water + [FA0706] 6:1(2E)-acp [trans-Hex-2-enoyl-(acyl-carrier-protein)]  (chloroplast)
   Genes: ATAre_2_2G21950

40. octanoyl-[acyl-carrier protein] hydrolase (R08157), EC 3.1.2.21
   H2O, water + [FA0706] 8:0-acp [Octanoyl-(acyl-carrier-protein)] + 0.448082 prot_standard => holo-[acyl-carrier-protein] + Octanoic acid  (chloroplast)

41. decanoyl-[acyl-carrier protein] hydrolase (R08158), EC 3.1.2.21
   H2O, water + [FA0706] 10:0-acp [Decanoyl-(acyl-carrier-protein)] + 0.448082 prot_standard => H+, proton + holo-[acyl-carrier-protein] + Decanoic acid  (chloroplast)

42. 3-oxoacyl-(acyl-carrier-protein) reductase (KAR_h3), EC 1.1.1.100
   NADPH + H+, proton + [FA0706] 8:1;O-acp [3-Oxooctanoyl-(acyl-carrier-protein)] + 0.0223737 prot_G00311 => NADP+ + [FA0706] 8:1;O-acp [(3R)-3-Hydroxyoctanoyl-(acyl-carrier-protein)]  (chloroplast)
   Genes: ATAre_2_1G32420

43. 3-hydroxyacyl-(acyl-carrier-protein) dehydratase (HAD_h3_EXP_1), EC 4.2.1.59
   [FA0706] 8:1;O-acp [(3R)-3-Hydroxyoctanoyl-(acyl-carrier-protein)] + 0.921494 prot_G00405 => H2O, water + [FA0706] 8:1(2E)-acp [trans-Oct-2-enoyl-(acyl-carrier-protein)]  (chloroplast)
   Genes: ATAre_2_2G21950

44. tetradecanoyl-[acyl-carrier protein] hydrolase (R08159_EXP_1), EC 3.1.2.14
   H2O, water + [FA0706] 14:0-acp [Tetradecanoyl-(acyl-carrier-protein)] + 1.8649 prot_Q42561 => holo-[acyl-carrier-protein] + Tetradecanoic acid  (chloroplast)
   Genes: At3g25110
   Note: Imported from aragem model, gpr from Uniprot

45. tetradecanoyl-[acyl-carrier protein] hydrolase (R08159_EXP_2), EC 3.1.2.14
   H2O, water + [FA0706] 14:0-acp [Tetradecanoyl-(acyl-carrier-protein)] + 1.92941 prot_Q9SV64 => holo-[acyl-carrier-protein] + Tetradecanoic acid  (chloroplast)
   Genes: At4g13050
   Note: Imported from aragem model, gpr from Uniprot

46. 3-hydroxyacyl-(acyl-carrier-protein) dehydratase (HAD_h3_EXP_2), EC 4.2.1.59
   [FA0706] 8:1;O-acp [(3R)-3-Hydroxyoctanoyl-(acyl-carrier-protein)] + 0.918124 prot_G01392 => H2O, water + [FA0706] 8:1(2E)-acp [trans-Oct-2-enoyl-(acyl-carrier-protein)]  (chloroplast)
   Genes: ATAre_2_5G18430

47. 3-oxoacyl-(acyl-carrier-protein) reductase (KAR_h4), EC 1.1.1.100
   NADPH + H+, proton + [FA0706] 10:1;O-acp [3-Oxodecanoyl-(acyl-carrier-protein)] + 0.0223737 prot_G00311 => NADP+ + [FA0706] 10:0;O-acp [(R)-3-Hydroxydecanoyl-(acyl-carrier-protein)]  (chloroplast)
   Genes: ATAre_2_1G32420

48. 3-hydroxyacyl-(acyl-carrier-protein) dehydratase (HAD_h4_EXP_1), EC 4.2.1.59
   [FA0706] 10:0;O-acp [(R)-3-Hydroxydecanoyl-(acyl-carrier-protein)] + 0.921494 prot_G00405 => H2O, water + [FA0706] 10:1(2E)-acp [10:1(2E)-acp [trans-Dec-2-enoyl-(acyl-carrier-protein)]]  (chloroplast)
   Genes: ATAre_2_2G21950

49. 3-hydroxyacyl-(acyl-carrier-protein) dehydratase (HAD_h4_EXP_2), EC 4.2.1.59
   [FA0706] 10:0;O-acp [(R)-3-Hydroxydecanoyl-(acyl-carrier-protein)] + 0.918124 prot_G01392 => H2O, water + [FA0706] 10:1(2E)-acp [10:1(2E)-acp [trans-Dec-2-enoyl-(acyl-carrier-protein)]]  (chloroplast)
   Genes: ATAre_2_5G18430

50. 3-oxoacyl-(acyl-carrier-protein) reductase (KAR_h5), EC 1.1.1.100
   NADPH + H+, proton + [FA0706] 12:1;O-acp [3-Oxododecanoyl-(acyl-carrier-protein)] + 0.0223737 prot_G00311 => NADP+ + [FA0706] 12:0;O-acp [(R)-3-Hydroxydodecanoyl-(acyl-carrier-protein)]  (chloroplast)
   Genes: ATAre_2_1G32420

51. 3-hydroxyacyl-(acyl-carrier-protein) dehydratase (HAD_h5_EXP_1), EC 4.2.1.59
   [FA0706] 12:0;O-acp [(R)-3-Hydroxydodecanoyl-(acyl-carrier-protein)] + 0.921494 prot_G00405 => H2O, water + [FA0706] 12:1(2E)-acp [trans-Dodec-2-enoyl-(acyl-carrier-protein)]  (chloroplast)
   Genes: ATAre_2_2G21950

52. 3-hydroxyacyl-(acyl-carrier-protein) dehydratase (HAD_h5_EXP_2), EC 4.2.1.59
   [FA0706] 12:0;O-acp [(R)-3-Hydroxydodecanoyl-(acyl-carrier-protein)] + 0.918124 prot_G01392 => H2O, water + [FA0706] 12:1(2E)-acp [trans-Dodec-2-enoyl-(acyl-carrier-protein)]  (chloroplast)
   Genes: ATAre_2_5G18430

53. 3-oxoacyl-(acyl-carrier-protein) reductase (KAR_h6), EC 1.1.1.100
   NADPH + H+, proton + [FA0706] 14:1;O-acp [3-Oxotetradecanoyl-(acyl-carrier-protein)] + 0.0223737 prot_G00311 => NADP+ + [FA0706] 14:0;O-acp [(3R)-3-Hydroxytetradecanoyl-(acyl-carrier-protein)]  (chloroplast)
   Genes: ATAre_2_1G32420

54. 3-hydroxyacyl-(acyl-carrier-protein) dehydratase (HAD_h6_EXP_1), EC 4.2.1.59
   [FA0706] 14:0;O-acp [(3R)-3-Hydroxytetradecanoyl-(acyl-carrier-protein)] + 0.921494 prot_G00405 => H2O, water + [FA0706] 14:1(2E)-acp [trans-Tetradec-2-enoyl-(acyl-carrier-protein)]  (chloroplast)
   Genes: ATAre_2_2G21950

55. 3-hydroxyacyl-(acyl-carrier-protein) dehydratase (HAD_h6_EXP_2), EC 4.2.1.59
   [FA0706] 14:0;O-acp [(3R)-3-Hydroxytetradecanoyl-(acyl-carrier-protein)] + 0.918124 prot_G01392 => H2O, water + [FA0706] 14:1(2E)-acp [trans-Tetradec-2-enoyl-(acyl-carrier-protein)]  (chloroplast)
   Genes: ATAre_2_5G18430

56. stearoyl-(acyl-carrier-protein) 9-desaturase (SAD_h_EXP_2), EC 1.14.19.2
   O2, oxygen + 2 H+, proton + 2 Reduced ferredoxin + [FA0706] 18:0-acp [Stearoyl-(acyl-carrier-protein)] + 13.0661 prot_G00527 => 2 H2O, water + 2 Oxidized ferredoxin + [FA0706] 18:1(9Z)-acp [Oleoyl-(acyl-carrier-protein)]  (chloroplast)
   Genes: ATAre_2_2G42530

57. stearoyl-(acyl-carrier-protein) 9-desaturase (SAD_h_EXP_3), EC 1.14.19.2
   O2, oxygen + 2 H+, proton + 2 Reduced ferredoxin + [FA0706] 18:0-acp [Stearoyl-(acyl-carrier-protein)] + 13.5302 prot_G00870 => 2 H2O, water + 2 Oxidized ferredoxin + [FA0706] 18:1(9Z)-acp [Oleoyl-(acyl-carrier-protein)]  (chloroplast)
   Genes: ATAre_2_3G11700

58. stearoyl-(acyl-carrier-protein) 9-desaturase (SAD_h_EXP_4), EC 1.14.19.2
   O2, oxygen + 2 H+, proton + 2 Reduced ferredoxin + [FA0706] 18:0-acp [Stearoyl-(acyl-carrier-protein)] + 12.9471 prot_G00682 => 2 H2O, water + 2 Oxidized ferredoxin + [FA0706] 18:1(9Z)-acp [Oleoyl-(acyl-carrier-protein)]  (chloroplast)
   Genes: ATAre_2_3G11710

59. stearoyl-(acyl-carrier-protein) 9-desaturase (SAD_h_EXP_5), EC 1.14.19.2
   O2, oxygen + 2 H+, proton + 2 Reduced ferredoxin + [FA0706] 18:0-acp [Stearoyl-(acyl-carrier-protein)] + 13.131 prot_G01412 => 2 H2O, water + 2 Oxidized ferredoxin + [FA0706] 18:1(9Z)-acp [Oleoyl-(acyl-carrier-protein)]  (chloroplast)
   Genes: ATAre_2_5G23840

60. stearoyl-(acyl-carrier-protein) 9-desaturase (SAD_h_EXP_6), EC 1.14.19.2
   O2, oxygen + 2 H+, proton + 2 Reduced ferredoxin + [FA0706] 18:0-acp [Stearoyl-(acyl-carrier-protein)] + 12.9032 prot_G01311 => 2 H2O, water + 2 Oxidized ferredoxin + [FA0706] 18:1(9Z)-acp [Oleoyl-(acyl-carrier-protein)]  (chloroplast)
   Genes: ATAre_2_5G23850

61. 3-hydroxyacyl-(acyl-carrier-protein) dehydratase (HAD_h2_EXP_2), EC 4.2.1.59
   [FA0706] 6:0;O-acp [(R)-3-Hydroxyhexanoyl-(acyl-carrier-protein)] + 0.918124 prot_G01392 => H2O, water + [FA0706] 6:1(2E)-acp [trans-Hex-2-enoyl-(acyl-carrier-protein)]  (chloroplast)
   Genes: ATAre_2_5G18430

62. 3-hydroxyacyl-(acyl-carrier-protein) dehydratase (HAD_h8_EXP_2), EC 4.2.1.59
   [FA0706] 18:0;O-acp [(R)-3-Hydroxyoctadecanoyl-(acyl-carrier-protein)] + 0.918124 prot_G01392 => H2O, water + [FA0706] 18:1(2E)-acp [trans-Octadec-2-enoyl-(acyl-carrier-protein)]  (chloroplast)
   Genes: ATAre_2_5G18430

63. 3-hydroxyacyl-(acyl-carrier-protein) dehydratase (HAD_h7_EXP_2), EC 4.2.1.59
   [FA0706] 16:0;O-acp [(3R)-3-Hydroxypalmitoyl-(acyl-carrier-protein)] + 0.918124 prot_G01392 => H2O, water + [FA0706] 16:1(2E)-acp [trans-Hexadec-2-enoyl-(acyl-carrier-protein)]  (chloroplast)
   Genes: ATAre_2_5G18430

64. 3-hydroxyacyl-(acyl-carrier-protein) dehydratase (HAD_h1_EXP_2), EC 4.2.1.59
   [FA0706] 4:0;3OH-acp [(3R)-3-Hydroxybutanoyl-(acyl-carrier-protein)] + 0.918124 prot_G01392 => [FA0706] 4:1(2E)-acp [But-2-enoyl-(acyl-carrier-protein)] + H2O, water  (chloroplast)
   Genes: ATAre_2_5G18430

65. malonyl-CoA:[acyl-carrier-protein] S-malonyltransferase (reversible) (R01626_REV), EC 2.3.1.39, 2.3.1.85, 2.3.1.86, 2.3.1.-
   Malonyl-acyl-carrier-protein + CoA + 0.00561551 prot_G00627 => [FA0705] CoA 3:1;O2 [Malonyl-Coenzyme A] + holo-[acyl-carrier-protein]  (chloroplast)
   Genes: ATAre_2_2G29150

66. A-CoA carboxylase (ACoAC_h_EXP_2), EC 6.4.1.2
   Adenosine 5-triphosphate + [FA0705] CoA 2:0 [Acetyl coenzyme A] + Bicarbonate + 0.661609 prot_G00463 + 0.405528 prot_G01440 + 0.449326 prot_G01461 + 0.513437 prot_P56765 => Adenosine 5-diphosphate + Orthophosphate + H+, proton + [FA0705] CoA 3:1;O2 [Malonyl-Coenzyme A]  (chloroplast)
   Genes: AtCg00500 and ATAre_2_2G36840 and ATAre_2_5G23980 and ATAre_2_5G35480